Histidine metabolism in Blautia nov ERR2221265
Subsystem of AGORA2 Blautia nov ERR2221265, a genome-scale metabolic model of Blautia nov ERR2221265, version 2.01. It holds 11 reactions and 12 genes.

reaction | equation | compartment | EC | gene rule | PMID
ATP phosphoribosyltransferase | ATP + 5-Phospho-alpha-D-ribose 1-diphosphate -> Diphosphate + 1-(5-Phosphoribosyl)-ATP | cytosol | 2.4.2.17 | ERR2221265.contigs.RAST.CDS.2981 or (ERR2221265.contigs.RAST.CDS.2980 and unknown gene) | -
phosphoribosyl-ATP pyrophosphatase | H2O + 1-(5-Phosphoribosyl)-ATP -> H+ + Diphosphate + 1-(5-Phosphoribosyl)-AMP | cytosol | 3.6.1.31 | ERR2221265.contigs.RAST.CDS.2984 and ERR2221265.contigs.RAST.CDS.2984 | -
phosphoribosyl-AMP cyclohydrolase | H2O + 1-(5-Phosphoribosyl)-AMP -> 1-(5-Phosphoribosyl)-5-[(5-phosphoribosylamino)methylideneamino]imidazole-4-carboxamide | cytosol | 3.5.4.19 | ERR2221265.contigs.RAST.CDS.2984 and ERR2221265.contigs.RAST.CDS.2984 | -
1-(5-phosphoribosyl)-5-[(5-phosphoribosylamino)methylideneamino)imidazole-4-carboxamide isomerase | 1-(5-Phosphoribosyl)-5-[(5-phosphoribosylamino)methylideneamino]imidazole-4-carboxamide <-> 5-[(5-phospho-1-deoxyribulos-1-ylamino)methylideneamino]-1-(5-phosphoribosyl)imidazole-4-carboxamide | cytosol | 5.3.1.16 | ERR2221265.contigs.RAST.CDS.2303 or ERR2221265.contigs.RAST.CDS.2984 | -
Imidazole-glycerol-3-phosphate synthase | L-glutamine + 5-[(5-phospho-1-deoxyribulos-1-ylamino)methylideneamino]-1-(5-phosphoribosyl)imidazole-4-carboxamide -> 5-Amino-1-(5-Phospho-D-ribosyl)imidazole-4-carboxamide + D-erythro-1-(Imidazol-4-yl)glycerol 3-phosphate + L-glutamate + H+ | cytosol | 2.4.2.- | ERR2221265.contigs.RAST.CDS.2581 and ERR2221265.contigs.RAST.CDS.2580 | -
imidazoleglycerol-phosphate dehydratase | D-erythro-1-(Imidazol-4-yl)glycerol 3-phosphate -> H2O + 3-(Imidazol-4-yl)-2-oxopropyl phosphate | cytosol | 4.2.1.19 | ERR2221265.contigs.RAST.CDS.2983 | -
Histidinol-phosphate aminotransferase (EC 2.6.1.9) | 2-Oxoglutarate + L-Histidinol phosphate <-> L-glutamate + 3-(Imidazol-4-yl)-2-oxopropyl phosphate | cytosol | 2.6.1.9 | ERR2221265.contigs.RAST.CDS.590 and unknown gene | -
histidinol-phosphatase | H2O + L-Histidinol phosphate -> L-Histidinol + phosphate | cytosol | 3.1.3.15 | ERR2221265.contigs.RAST.CDS.2123 | -
L-histidinol:NAD+ oxidoreductase | L-Histidinol + NAD+ <-> H+ + L-Histidinal + NADH | cytosol | - | ERR2221265.contigs.RAST.CDS.2982 | -
L-histidinal:NAD+ oxidoreductase | H2O + L-Histidinal + NAD+ -> 2 H+ + L-histidine + NADH | cytosol | - | ERR2221265.contigs.RAST.CDS.2982 | -
Imidazole Acetaldeyde Dehydrogenase | H2O + imidazole-4-acetaldehyde + NAD+ -> 2 H+ + imidazol-4-ylacetate + NADH | cytosol | 1.2.1.3 | ERR2221265.contigs.RAST.CDS.675 or ERR2221265.contigs.RAST.CDS.513 | -